A KEGG organism pathway
Organism: Flavobacterium sp. YJ01 (Prokaryotes > Bacteria > Bacteroidota > Flavobacterium)
Genes are placed on KEGG's reference pathway by orthology. The organism may not use every step.
Only part of this genome's gene assignments is listed here.

## Genes
- ligD (P0R33_07560): bifunctional non-homologous end joining protein LigD [K01971; EC 6.5.1.1]

This pathway is Non-homologous end-joining - Flavobacterium sp. YJ01.
KEGG pathway fly03450
Class: Genetic Information Processing > Replication and repair
